Pentose and glucuronate interconversions in Escherichia coli BCE006 MS 23
Subsystem of AGORA2 Escherichia coli BCE006 MS 23, a genome-scale metabolic model of Escherichia coli BCE006 MS 23, version 2.01. It holds 32 reactions and 53 genes.

- 2-Dehydro-3-deoxy-L-pentonate <=> glycolaldehyde + Pyruvate in the cytosol. 2-dehydro-3-deoxy-D-pentonate aldolase, encoded by WP_001198722.1.
- 2-Dehydro-3-deoxy-D-fuconate <=> (R)-lactaldehyde + Pyruvate in the cytosol. 2-Dehydro-3-deoxy-D-fuconate glycolaldehyde, encoded by WP_001198722.1.
- H+ + (R)-lactaldehyde + NADH <=> (R)-propane-1,2-diol + NAD+ in the cytosol. lacaldehyde reductase (R-propane-1,2-diol forming) (EC 1.1.1.77), encoded by WP_000013588.1 or ECBCE006MS23_RS15515.
- D-ribulose 5-phosphate(2-) <=> D-Arabinose 5-phosphate in the cytosol. arabinose-5-phosphate isomerase (EC 5.3.1.13), encoded by (ECBCE006MS23_RS16720 or ECBCE006MS23_RS18045) or ECBCE006MS23_RS15755.
- D-Arabinose + ATP <=> ADP + D-Arabinose 5-phosphate + H+ in the cytosol. ATP:D-arabinose 5-phosphotransferase, encoded by WP_000127091.1 or ECBCE006MS23_RS20805.
- D-Arabitol + NAD+ <=> H+ + NADH + D-xylulose in the cytosol. D-arabitol dehydrogenase (EC 1.1.1.11), encoded by (ECBCE006MS23_RS11745 or WP_001005232.1) or (WP_001005232.1 or ECBCE006MS23_RS11745).
- aldehydo-D-xylose <=> D-xylulose in the cytosol. xylose isomerase (EC 5.3.1.5), encoded by (WP_001149581.1 or ECBCE006MS23_RS19985) or (WP_000789986.1 or ECBCE006MS23_RS22455).
- D-Altronate => 2-Dehydro-3-deoxy-D-gluconate + H2O in the cytosol. altronate hydrolase (EC 4.2.1.7), encoded by ECBCE006MS23_RS17520.
- 2-Dehydro-3-deoxy-D-gluconate + ATP => 2-Dehydro-3-deoxy-D-gluconate 6-phosphate + ADP + H+ in the cytosol. 2-dehydro-3-deoxygluconokinase (EC 2.7.1.178, 2.7.1.45), encoded by ECBCE006MS23_RS19755.
- 2-Dehydro-3-deoxy-D-gluconate + NAD+ <=> 2,5-Diketo-3-deoxy-D-gluconate + H+ + NADH in the cytosol. 2-deoxy-D-gluconate 3-dehydrogenase, encoded by ECBCE006MS23_RS15750 or WP_000603502.1.
- L-arabinose <=> L-Ribulose in the cytosol. L-arabinose isomerase (EC 5.3.1.4), encoded by (WP_000151734.1 or ECBCE006MS23_RS00385) or (ECBCE006MS23_RS11465 or ECBCE006MS23_RS11550 or WP_001170664.1 or ECBCE006MS23_RS08815).
- ATP + D-glucuronate <=> 1-Phospho-alpha-D-glucuronate + ADP in the cytosol. ATP:D-glucuronate 1-phosphotransferase, encoded by ECBCE006MS23_RS11765.
- 2-Deoxy-D-gluconate + NAD+ <=> 3-Dehydro-2-deoxy-D-gluconate + H+ + NADH in the cytosol. 2-deoxy-D-gluconate 3-dehydrogenase, encoded by ECBCE006MS23_RS15750.
- D-ribose <=> D-ribulose in the cytosol. D ribose aldose ketose isomerase, encoded by ECBCE006MS23_RS07305.
- NAD+ + D-ribitol <=> H+ + NADH + D-ribulose in the cytosol. ribitol dehydrogenase (EC 1.1.1.56), encoded by ECBCE006MS23_RS11760 or ECBCE006MS23_RS11760.
- L-Galactono-1,4-lactone + O2 <=> L-ascorbate + Hydrogen peroxide + H+ in the cytosol. L-Galactono-1,4-lactone:oxygen 3-oxidoreductase, encoded by WP_001509231.1.
- D-gluconate + NAD+ <=> 5-Dehydro-D-gluconate + H+ + NADH in the cytosol. D-Gluconate:NAD+ 5-oxidoreductase, encoded by WP_001509303.1.
- ATP + D-Galacturonate <=> ADP + D-Galacturonate 1-phosphate in the cytosol. ATP:D-galacturonate 1-phosphotransferase, encoded by WP_001295424.1.
- D-glucuronate <=> D-Fructuronate in the cytosol. glucuronate isomerase (D-glucuronate) (EC 5.3.1.12), encoded by ECBCE006MS23_RS17525 or WP_000187442.1.
- D-Mannonate + NAD+ <=> D-Fructuronate + H+ + NADH in the cytosol. Mannonate oxidoreductase (EC 1.1.1.57), encoded by (WP_000527809.1 or ECBCE006MS23_RS24665 or ECBCE006MS23_RS08495) or WP_000208224.1.
- D-Galacturonate <=> D-Tagaturonate in the cytosol. glucuronate isomerase (D-galacturonate) (EC 5.3.1.12), encoded by ECBCE006MS23_RS17525 or WP_000187442.1.
- D-Altronate + NAD+ <=> H+ + NADH + D-Tagaturonate in the cytosol. tagaturonate reductase (EC 1.1.1.58), encoded by ECBCE006MS23_RS08360 or WP_000854633.1.
- 3-keto-L-gulonate-6-phosphate + H+ => CO2 + L-Xylulose 5-phosphate in the cytosol. 3-keto-L-gulonate 6-phosphate decarboxylase (EC 4.1.1.85), encoded by ECBCE006MS23_RS23365.
- L-Ribulose 5-phosphate <=> L-Xylulose 5-phosphate in the cytosol. L-ribulose-5-phosphate 3-epimerase (EC 5.1.3.22, 5.-.-.-), encoded by 1125637.3.3726_38.peg.
- D-Mannonate => 2-Dehydro-3-deoxy-D-gluconate + H2O in the cytosol. D-mannonate hydrolyase (EC 4.2.1.8), encoded by WP_000438591.1 or ECBCE006MS23_RS24660.
- ATP + D-ribulose 5-phosphate(2-) <=> ADP + H+ + D-Ribulose 1,5-bisphosphate in the cytosol. ATP:D-ribulose-5-phosphate 1-phosphotransferase (EC 2.7.1.19), encoded by WP_001274680.1 or ECBCE006MS23_RS25070.
- L-Ribulose 5-phosphate <=> D-xylulose 5-phosphate(2-) in the cytosol. L-ribulose-phosphate 4-epimerase (EC 5.1.3.4), encoded by WP_001509292.1 or WP_000888666.1 or ECBCE006MS23_RS00380 or WP_001509158.1.
- ATP + L-xylulose <=> ADP + H+ + L-Xylulose 1-phosphate in the cytosol. Rhamnulokinase (EC 2.7.1.5), encoded by ECBCE006MS23_RS21875.
- UDPglucose <=> H2O + UDP-4-dehydro-6-deoxy-D-glucose in the cytosol. UDP-glucose 4,6-hydro-lyase (UDP-4-dehydro-6-deoxy-D-glucose-forming), encoded by WP_000438591.1 or ECBCE006MS23_RS24660.
- H2O + 2 NAD+ + UDPglucose <=> 3 H+ + 2 NADH + UDP-D-glucuronate in the cytosol. UDPglucoseNAD+ oxidoreductase (EC 1.1.1.22), encoded by WP_000704860.1 or ECBCE006MS23_RS11450.
- 3-dehydro-L-gulonate + NADP+ <=> (4R,5S)-4,5,6-trihydroxy-2,3-dioxohexanoate + H+ + NADPH in the cytosol. 3-Dehydro-L-gulonate:NAD+ 2-oxidoreductase (EC 1.1.1.130), encoded by (ECBCE006MS23_RS20040 or WP_001433848.1) or (ECBCE006MS23_RS20040 or WP_001433848.1).
- (4R,5S)-4,5,6-trihydroxy-2,3-dioxohexanoate + H+ + NADH => 3-dehydro-L-gulonate + NAD+ in the cytosol. 2,3 dioxo-L-gulonate reductase (EC 1.1.1.-), encoded by (WP_001433848.1 or ECBCE006MS23_RS20040) or (WP_001433848.1 or ECBCE006MS23_RS20040).

Genes: WP_001198722.1, ECBCE006MS23_RS20040, WP_001433848.1, ECBCE006MS23_RS16720, ECBCE006MS23_RS18045, ECBCE006MS23_RS15755, ECBCE006MS23_RS11745, WP_001005232.1, ECBCE006MS23_RS17520, WP_000127091.1, ECBCE006MS23_RS20805, WP_000151734.1, ECBCE006MS23_RS00385, ECBCE006MS23_RS11465, ECBCE006MS23_RS11550, WP_001170664.1, ECBCE006MS23_RS08815, ECBCE006MS23_RS19755, ECBCE006MS23_RS15750, WP_000603502.1, ECBCE006MS23_RS11765, ECBCE006MS23_RS07305, WP_001509231.1, WP_001509303.1, WP_001295424.1, ECBCE006MS23_RS17525, WP_000187442.1, ECBCE006MS23_RS23365, WP_000013588.1, ECBCE006MS23_RS15515, WP_000527809.1, ECBCE006MS23_RS24665, ECBCE006MS23_RS08495, WP_000208224.1, WP_000438591.1, ECBCE006MS23_RS24660, WP_001274680.1, ECBCE006MS23_RS25070, 1125637.3.3726_38.peg, WP_001509292.1, WP_000888666.1, ECBCE006MS23_RS00380, WP_001509158.1, ECBCE006MS23_RS11760, ECBCE006MS23_RS21875, ECBCE006MS23_RS08360, WP_000854633.1, WP_000704860.1, ECBCE006MS23_RS11450, WP_001149581.1, ECBCE006MS23_RS19985, WP_000789986.1, ECBCE006MS23_RS22455